One subsystem of AGORA2 Pseudomonas aeruginosa PABL056, a genome-scale metabolic model of Pseudomonas aeruginosa PABL056, version 2.01: 22 reactions and 13 genes.
Reactions are grouped by the subsystem they have in other AGORA2 strains.

- 2-Octaprenyl-3-methyl-6-methoxy-1,4-benzoquinone + Nicotinamide adenine dinucleotide phosphate - reduced + O2 => Water + Nicotinamide adenine dinucleotide phosphate + 2-Octaprenyl-3-methyl-5-hydroxy-6-methoxy-1,4-benzoquinone in the cytoplasm. oxidoreductase (EC 1.14.13.-), encoded by 1214916.3.5336_16.peg. MetaNetX MNXR60025.
- S-Adenosyl-L-methionine + 2-Octaprenyl-3-methyl-5-hydroxy-6-methoxy-1,4-benzoquinone <=> S-Adenosyl-L-homocysteine + Ubiquinone-8 in the cytoplasm. 3-demethylubiquinone-9 3-o-methyltransferase (EC 2.1.1.64), encoded by 1214916.3.1379_11.peg or 1214916.3.1379_11.peg. MetaNetX MNXR85363.
- 2-Demethylmenaquinone 8 + S-Adenosyl-L-methionine <=> S-Adenosyl-L-homocysteine + proton + Menaquinone 8 in the cytoplasm. S-adenosylmethione:2-demthylmenaquinone methyltransferase (menaquinone 8), encoded by 1214916.3.5591.peg. MetaNetX MNXR68360.
- chorismate => 4-hydroxybenzoate + Pyruvate in the cytoplasm. Chorismate pyruvate lyase (EC 4.1.3.40), encoded by 1214916.3.1712_1.peg. MetaNetX MNXR1161.
- 4-hydroxybenzoate + all-trans-Octaprenyl diphosphate => 3-Octaprenyl-4-hydroxybenzoate + Diphosphate in the cytoplasm. Hydroxybenzoate octaprenyltransferase (EC 2.5.1.39), encoded by 1214916.3.1682_4.peg or 1214916.3.1711_4.peg. MetaNetX MNXR55621.
- 3-Octaprenyl-4-hydroxybenzoate + proton => 2-Octaprenylphenol + Carbon dioxide in the cytoplasm. Octaprenyl-hydroxybenzoate decarboxylase (EC 4.1.1.-), encoded by 1214916.3.1953_6.peg. MetaNetX MNXR3978.
- 2-Octaprenylphenol + proton + Nicotinamide adenine dinucleotide phosphate - reduced + O2 => 2-Octaprenyl-6-hydroxyphenol + Water + Nicotinamide adenine dinucleotide phosphate in the cytoplasm. R04987 (EC 1.14.13.-), encoded by 1214916.3.1936.peg. MetaNetX MNXR15867.
- 2-Octaprenyl-6-hydroxyphenol + S-Adenosyl-L-methionine => 2-Octaprenyl-6-methoxyphenol + S-Adenosyl-L-homocysteine + proton in the cytoplasm. 2-octaprenyl-6-hydroxyphenol methylase (EC 2.1.1.222, 2.1.1.64), encoded by 1214916.3.1379_11.peg or 1214916.3.1379_11.peg. MetaNetX MNXR3953.
- 2-Octaprenyl-6-methoxyphenol + O2 => 2-Octaprenyl-6-methoxy-1,4-benzoquinone + Water in the cytoplasm. 2-octaprenyl-6-methoxyphenol hydroxylase (EC 1.14.13.-), encoded by 1214916.3.1938.peg. MetaNetX MNXR80794.
- 2-Octaprenyl-6-methoxyphenol + 2 ATP + 3 Water + Nicotinamide adenine dinucleotide => 2-Octaprenyl-6-methoxy-1,4-benzoquinol + 2 ADP + 3 proton + Nicotinamide adenine dinucleotide - reduced + 2 hydrogenphosphate in the cytoplasm. 2-octaprenyl-6-methoxyphenol hydroxylase (anaerobic) (EC 1.14.13.-), no gene assigned.
- 2-Octaprenyl-6-methoxy-1,4-benzoquinol + S-Adenosyl-L-methionine => 2-Octaprenyl-3-methyl-6-methoxy- 1,4-benzoquinol + S-Adenosyl-L-homocysteine + proton in the cytoplasm. 2-Octaprenyl-6-methoxy-benzoquinol methylase (EC 2.1.1.201), no gene assigned. MetaNetX MNXR69584.
- 2-Octaprenyl-3-methyl-6-methoxy- 1,4-benzoquinol + 2 ATP + 3 Water + Nicotinamide adenine dinucleotide => 2-Octaprenyl-3-methyl-5-hydroxy-6-methoxy-1,4-benzoquinol + 2 ADP + 3 proton + Nicotinamide adenine dinucleotide - reduced + 2 hydrogenphosphate in the cytoplasm. 2-Octaprenyl-3-methyl-6-methoxy-1,4-benzoquinol hydroxylase (anaerobic) (EC 1.14.13.-), no gene assigned. MetaNetX MNXR69587.
- 2-Octaprenyl-3-methyl-5-hydroxy-6-methoxy-1,4-benzoquinol + S-Adenosyl-L-methionine => S-Adenosyl-L-homocysteine + proton + Ubiquinol-8 in the cytoplasm. 3-Dimethylubiquinonol 3-methyltransferase (EC 2.1.1.64), no gene assigned. MetaNetX MNXR1632.
- 2-Octaprenylphenol + 2 ATP + 3 Water + Nicotinamide adenine dinucleotide => 2-Octaprenyl-6-hydroxyphenol + 2 ADP + 3 proton + Nicotinamide adenine dinucleotide - reduced + 2 hydrogenphosphate in the cytoplasm. 2-Octaprenylphenol hydroxylase (anaerobic), no gene assigned. MetaNetX MNXR3981.
- 2-Oxoglutarate + proton + Isochorismate <=> 2-Succinyl-6-hydroxy-2,4-cyclohexadiene-1-carboxylate + Carbon dioxide + Pyruvate in the cytoplasm. 2 succinyl 6 hydroxy 2 4 cyclohexadiene 1 carboxylate synthase (EC 4.2.99.20, 2.2.1.9), no gene assigned. MetaNetX MNXR27537.
- 2-Succinyl-6-hydroxy-2,4-cyclohexadiene-1-carboxylate => Water + o-Succinylbenzoate in the cytoplasm. O-succinylbenzoate-CoA synthase (EC 4.2.1.-), no gene assigned. MetaNetX MNXR4945.
- ATP + Coenzyme A + o-Succinylbenzoate => AMP + Diphosphate + O-Succinylbenzoyl-CoA in the cytoplasm. o-succinylbenzoate-CoA ligase (EC 6.2.1.26), no gene assigned. MetaNetX MNXR4944.
- proton + O-Succinylbenzoyl-CoA => 1,4-Dihydroxy-2-naphthoyl-CoA + Water in the cytoplasm. 1,4-dihydroxy-2-naphthoyl-CoA synthase, encoded by B476_RS0124635 or WP_003088593.1.
- 1,4-Dihydroxy-2-naphthoyl-CoA + Water => Coenzyme A + 1,4-Dihydroxy-2-naphthoate + proton in the cytoplasm. 1,4-dihydroxy-2-naphthoyl-CoA hydrolase, encoded by 1214916.3.3930.peg.
- 1,4-Dihydroxy-2-naphthoate + proton + all-trans-Octaprenyl diphosphate => 2-Demethylmenaquinol 8 + Carbon dioxide + Diphosphate in the cytoplasm. 1,4-dihydroxy-2-naphthoate octaprenyltransferase (EC 2.5.1.74), no gene assigned. MetaNetX MNXR55224.
- 2-Demethylmenaquinol 8 + S-Adenosyl-L-methionine => S-Adenosyl-L-homocysteine + proton + Menaquinol 8 in the cytoplasm. S-adenosylmethione:2-demthylmenaquinole methyltransferase (menaquinone 8) (EC 2.1.1.163), no gene assigned. MetaNetX MNXR710.
- chorismate <=> Isochorismate in the cytoplasm. isochorismate synthase (EC 5.4.99.6), encoded by 1214916.3.5903.peg. MetaNetX MNXR3070.

Genes: 1214916.3.5336_16.peg, 1214916.3.1938.peg, 1214916.3.5591.peg, 1214916.3.1712_1.peg, B476_RS0124635, WP_003088593.1, 1214916.3.1379_11.peg, 1214916.3.1682_4.peg, 1214916.3.1711_4.peg, 1214916.3.5903.peg, 1214916.3.3930.peg, 1214916.3.1936.peg, 1214916.3.1953_6.peg

Subsystem: Ubiquinone and other terpenoid-quinone biosynthesis